A KEGG organism pathway
Organism: Mycobacterium sp. VKM Ac-1817D (Prokaryotes > Bacteria > Actinomycetota > Mycobacterium) (part 7 of 9)
Derived from the reference map by orthology, which does not show that the pathway is active here.

[Further reactions]
  (S)-Methylmalonate semialdehyde <=> Methylmalonate. (S)-Methylmalonate semialdehyde + NAD+ + H2O <=> Methylmalonate + NADH + H+ (R03869, EC 1.2.1.3). Catalysed by aldehyde dehydrogenase (NAD+): G155_01255, G155_01350, G155_04170, G155_05120, G155_10815, G155_12000, G155_13830, G155_20475, G155_20525.
  (S)-Methylmalonate semialdehyde <=> L-3-Aminoisobutanoate. L-3-Aminoisobutanoate + 2-Oxoglutarate <=> (S)-Methylmalonate semialdehyde + L-Glutamate (R04188, EC 2.6.1.22). Catalysed by 4-aminobutyrate aminotransferase / (S)-3-amino-2-methylpropionate transaminase / 5-aminovalerate transaminase: G155_02880, G155_07940, G155_13470.
  2-Methylpropanoyl-CoA <=> [Dihydrolipoyllysine-residue (2-methylpropanoyl)transferase] S-(2-methylpropanoyl)dihydrolipoyllysine. 2-Methylpropanoyl-CoA + Enzyme N6-(dihydrolipoyl)lysine <=> CoA + [Dihydrolipoyllysine-residue (2-methylpropanoyl)transferase] S-(2-methylpropanoyl)dihydrolipoyllysine (R02662, EC 2.3.1.168). Catalysed by 2-oxoisovalerate dehydrogenase E2 component (dihydrolipoyl transacylase): G155_20180.
  D-Phenylalanine <=> Phenylpyruvate. D-Phenylalanine + H2O + Quinone <=> Phenylpyruvate + Ammonia + Hydroquinone (R01374, EC 1.4.5.1). Catalysed by D-amino-acid dehydrogenase: G155_28090.
  2-Phenylacetamide <=> Phenylacetic acid. 2-Phenylacetamide + H2O <=> Phenylacetic acid + Ammonia (R02540, EC 3.5.1.4). Catalysed by amidase: G155_02090, amiE (G155_07555), G155_08475, G155_11930, G155_16025, G155_19135.
  3-Fumarylpyruvate <=> Fumarate + Pyruvate. 3-Fumarylpyruvate + H2O <=> Fumarate + Pyruvate (R01085, EC 3.7.1.20). Catalysed by fumarylpyruvate hydrolase: G155_29520.
  L-Phenylalanine <=> 2-Phenylacetamide. L-Phenylalanine + Oxygen <=> 2-Phenylacetamide + CO2 (R00698, EC 1.11.1.21). Catalysed by catalase-peroxidase: G155_15735, G155_28535.
  Mandelonitrile <=> Prunasin. Prunasin + H2O <=> Mandelonitrile + D-Glucose (R02558, EC 3.2.1.21). Catalysed by beta-glucosidase: G155_12020; beta-glucosidase: G155_30155.
  Prunasin <=> Amygdalin. Prunasin + D-Glucose <=> Amygdalin + H2O (R02985, EC 3.2.1.21). Catalysed by beta-glucosidase: G155_12020; beta-glucosidase: G155_30155.
  Quercetin <=> Isoquercitrin. Isoquercitrin + H2O <=> Quercetin + beta-D-Glucose (R13065, EC 3.2.1.21). Catalysed by beta-glucosidase: G155_12020; beta-glucosidase: G155_30155.
  4-Coumaryl alcohol <=> p-Hydroxyphenyl lignin (R04007, EC 1.11.1.21). Catalysed by catalase-peroxidase: G155_15735, G155_28535.
  Coniferyl alcohol <=> Guaiacyl lignin (R02596, EC 1.11.1.21). Catalysed by catalase-peroxidase: G155_15735, G155_28535.
  Sinapyl alcohol <=> Syringyl lignin (R03919, EC 1.11.1.21). Catalysed by catalase-peroxidase: G155_15735, G155_28535.
  Itaconate <=> Itaconyl-CoA. ATP + Itaconate + CoA <=> ADP + Orthophosphate + Itaconyl-CoA (R02404, EC 6.2.1.5). Catalysed by succinyl-CoA synthetase alpha subunit: G155_24505; succinyl-CoA synthetase beta subunit: G155_24510.
  Itaconate <=> Itaconyl-CoA. Succinyl-CoA + Itaconate <=> Succinate + Itaconyl-CoA (R02407, EC 2.8.3.-). Catalysed by itaconate CoA-transferase: G155_20715.
  D-Fructose 6-phosphate <=> D-Fructose 1,6-bisphosphate. Diphosphate + D-Fructose 6-phosphate <=> Orthophosphate + D-Fructose 1,6-bisphosphate (R00764, EC 2.7.1.90). Catalysed by ATP-dependent phosphofructokinase / diphosphate-dependent phosphofructokinase: G155_11355.
  GTP <=> GMP. GTP + H2O <=> GMP + Diphosphate (R00426, EC 3.6.1.9). Catalysed by nucleoside triphosphate diphosphatase: G155_23905.
  GTP <=> Guanosine 3'-diphosphate 5'-triphosphate. ATP + GTP <=> AMP + Guanosine 3'-diphosphate 5'-triphosphate (R00429, EC 2.7.6.5). Catalysed by GTP diphosphokinase / guanosine-3',5'-bis(diphosphate) 3'-diphosphatase: G155_13500.
  Guanosine 3'-diphosphate 5'-triphosphate <=> Guanosine 3',5'-bis(diphosphate). Guanosine 3'-diphosphate 5'-triphosphate + H2O <=> Guanosine 3',5'-bis(diphosphate) + Orthophosphate (R03409, EC 3.6.1.11, 3.6.1.40). Catalysed by exopolyphosphatase / guanosine-5'-triphosphate,3'-diphosphate pyrophosphatase: G155_04010, G155_23860, G155_25715.
  Guanosine 3',5'-bis(diphosphate) <=> GDP. Guanosine 3',5'-bis(diphosphate) + H2O <=> GDP + Diphosphate (R00336, EC 3.1.7.2). Catalysed by GTP diphosphokinase / guanosine-3',5'-bis(diphosphate) 3'-diphosphatase: G155_13500.
  GDP <=> GTP. GTP + Pyruvate <=> GDP + Phosphoenolpyruvate (R00430, EC 2.7.1.40). Catalysed by pyruvate kinase: G155_14770.
  GTP <=> 3',5'-Cyclic GMP. GTP <=> 3',5'-Cyclic GMP + Diphosphate (R00434, EC 4.6.1.1). Catalysed by adenylate cyclase: G155_14850, G155_18840, G155_20770, G155_21755, G155_27180, G155_29685.
  Guanosine <=> Guanine. Guanosine + H2O <=> Guanine + D-Ribose (R01677, EC 3.2.2.1). Catalysed by purine nucleosidase: G155_08255.
  Guanine <=> GMP. GMP + Diphosphate <=> Guanine + 5-Phospho-alpha-D-ribose 1-diphosphate (R01229, EC 2.4.2.8). Catalysed by hypoxanthine phosphoribosyltransferase: G155_26955.
  Xanthosine <=> Xanthine. Xanthosine + H2O <=> Xanthine + D-Ribose (R02143, EC 3.2.2.1). Catalysed by purine nucleosidase: G155_08255.
  Xanthine <=> Xanthosine 5'-phosphate. Xanthosine 5'-phosphate + Diphosphate <=> Xanthine + 5-Phospho-alpha-D-ribose 1-diphosphate (R02142, EC 2.4.2.8). Catalysed by hypoxanthine phosphoribosyltransferase: G155_26955.
  Xanthosine 5'-phosphate <=> Xanthosine. Xanthosine 5'-phosphate + H2O <=> Xanthosine + Orthophosphate (R02719, EC 3.1.3.5). Catalysed by 5'-nucleotidase: G155_11810.
  Xanthosine <=> Xanthine. Xanthosine + Orthophosphate <=> Xanthine + alpha-D-Ribose 1-phosphate (R02297, EC 2.4.2.1). Catalysed by purine-nucleoside phosphorylase: G155_08870; purine/pyrimidine-nucleoside phosphorylase: G155_25230.
  1,7-Dimethylxanthine <=> 5-Acetylamino-6-formylamino-3-methyluracil (R07940, EC 2.3.1.5). Catalysed by arylamine N-acetyltransferase: G155_01320.
  dGTP <=> dGMP. dGTP + H2O <=> dGMP + Diphosphate (R01855, EC 3.6.1.-). Catalysed by XTP/dITP diphosphohydrolase: G155_21110.
  dGTP <=> Deoxyguanosine. dGTP + H2O <=> Deoxyguanosine + Triphosphate (R01856, EC 3.1.5.1). Catalysed by dGTPase: G155_19075.
  Deoxyguanosine <=> dGMP. dGMP + H2O <=> Deoxyguanosine + Orthophosphate (R01968, EC 3.1.3.5). Catalysed by 5'-nucleotidase: G155_11810.
  Deoxyguanosine <=> Guanine. Deoxyguanosine + Orthophosphate <=> Guanine + 2-Deoxy-D-ribose 1-phosphate (R01969, EC 2.4.2.1). Catalysed by purine-nucleoside phosphorylase: G155_08870.
  Dihydrofolate <=> Folate. Dihydrofolate + NAD+ <=> Folate + NADH + H+ (R02235, EC 1.5.1.3). Catalysed by dihydrofolate reductase: G155_12575.
  Folate <=> Tetrahydrofolate. Tetrahydrofolate + 2 NAD+ <=> Folate + 2 NADH + 2 H+ (R00937, EC 1.5.1.3). Catalysed by dihydrofolate reductase: G155_12575.
  Tetrahydrofolate <=> 10-Formyltetrahydrofolate. 10-Formyltetrahydrofolate + H2O <=> Formate + Tetrahydrofolate (R00944, EC 3.5.1.10). Catalysed by formyltetrahydrofolate deformylase: G155_10590.
  Folinic acid <=> 5,10-Methenyltetrahydrofolate. ATP + Folinic acid + H+ <=> ADP + Orthophosphate + 5,10-Methenyltetrahydrofolate (R02301, EC 6.3.3.2). Catalysed by 5-formyltetrahydrofolate cyclo-ligase: G155_24245.
  Tetrahydrofolate <=> 10-Formyltetrahydrofolate. L-Methionyl-tRNA + 10-Formyltetrahydrofolate <=> Tetrahydrofolate + N-Formylmethionyl-tRNA (R03940, EC 2.1.2.9). Catalysed by methionyl-tRNA formyltransferase: G155_13970.
  Tetrahydrofolate <=> 5,10-Methenyltetrahydrofolate. 5'-Phosphoribosylglycinamide + 5,10-Methenyltetrahydrofolate + H2O <=> 5'-Phosphoribosyl-N-formylglycinamide + Tetrahydrofolate (R04326, EC 2.1.2.2). Catalysed by phosphoribosylglycinamide formyltransferase 1: G155_24445.
  Folate <=> Tetrahydrofolate. Tetrahydrofolate + 2 NADP+ <=> Folate + 2 NADPH + 2 H+ (R00940, EC 1.5.1.3). Catalysed by dihydrofolate reductase: G155_12575.
  Dihydrofolate <=> Folate. Dihydrofolate + NADP+ <=> Folate + NADPH + H+ (R02236, EC 1.5.1.3). Catalysed by dihydrofolate reductase: G155_12575.
  Thiosulfate <=> Sulfite. Thiosulfate + Cyanide ion <=> Sulfite + Thiocyanate (R01931, EC 2.8.1.1). Catalysed by thiosulfate/3-mercaptopyruvate sulfurtransferase: G155_05415, G155_09195, G155_14825.
  Adenylyl sulfate <=> P1,P4-Bis(5'-adenosyl)tetraphosphate. Adenylyl sulfate + ATP <=> Sulfate + P1,P4-Bis(5'-adenosyl)tetraphosphate (R01618, EC 2.7.7.53). Catalysed by ATP adenylyltransferase: G155_13335.
  AMP <=> Adenosine. ATP + Adenosine <=> ADP + AMP (R00185, EC 2.7.1.20). Catalysed by adenosine kinase: G155_18260.
  Adenosine <=> Adenine. Adenosine + H2O <=> Adenine + D-Ribose (R01245, EC 3.2.2.1). Catalysed by purine nucleosidase: G155_08255.
  Adenosine <=> Adenine. Adenosine + Orthophosphate <=> Adenine + alpha-D-Ribose 1-phosphate (R01561, EC 2.4.2.1). Catalysed by purine-nucleoside phosphorylase: G155_08870; purine-nucleoside/S-methyl-5'-thioadenosine phosphorylase / adenosine deaminase: G155_18015; purine/pyrimidine-nucleoside phosphorylase: G155_25230.
  AMP <=> Adenine. AMP + Diphosphate <=> Adenine + 5-Phospho-alpha-D-ribose 1-diphosphate (R00190, EC 2.4.2.7). Catalysed by adenine phosphoribosyltransferase: G155_13495.
  P1,P4-Bis(5'-adenosyl)tetraphosphate <=> ADP. ADP + ATP <=> Orthophosphate + P1,P4-Bis(5'-adenosyl)tetraphosphate (R00126, EC 2.7.7.53). Catalysed by ATP adenylyltransferase: G155_13335.
  ATP <=> AMP. ATP + H2O <=> AMP + Diphosphate (R00087, EC 3.6.1.9). Catalysed by nucleoside triphosphate diphosphatase: G155_23905.
  ATP <=> 3',5'-Cyclic AMP. ATP <=> 3',5'-Cyclic AMP + Diphosphate (R00089, EC 4.6.1.1). Catalysed by adenylate cyclase: G155_14850, G155_18840, G155_20770, G155_21755, G155_27180, G155_29685.
  dATP <=> dADP. dATP + Pyruvate <=> dADP + Phosphoenolpyruvate (R01138, EC 2.7.1.40). Catalysed by pyruvate kinase: G155_14770.
  dADP <=> dAMP. ATP + dAMP <=> ADP + dADP (R01547, EC 2.7.4.3). Catalysed by adenylate kinase: G155_07415.
  dAMP <=> Deoxyadenosine. dAMP + H2O <=> Deoxyadenosine + Orthophosphate (R02088, EC 3.1.3.5). Catalysed by 5'-nucleotidase: G155_11810.
  Deoxyadenosine <=> Deoxyinosine. Deoxyadenosine + H2O <=> Deoxyinosine + Ammonia (R02556, EC 3.5.4.4). Catalysed by adenosine deaminase: G155_08810.
  Deoxyadenosine <=> Adenine. Deoxyadenosine + Orthophosphate <=> Adenine + 2-Deoxy-D-ribose 1-phosphate (R02557, EC 2.4.2.1). Catalysed by purine-nucleoside phosphorylase: G155_08870.
  Dimethyl sulfone <=> Methanesulfonic acid. Dimethyl sulfone + 2 Reduced FMN + 2 Oxygen <=> Methanesulfonic acid + Formaldehyde + 2 FMN + 2 H2O (R10203, EC 1.14.14.35). Catalysed by dimethylsulfone monooxygenase: G155_24460.
  Methanesulfonic acid <=> Sulfite. Methanesulfonic acid + Reduced FMN + Oxygen <=> FMN + Sulfite + H2O + Formaldehyde (R10206, EC 1.14.14.34, 1.14.14.5). Catalysed by FMN reductase: G155_08445, G155_20845; alkanesulfonate monooxygenase: G155_12465.
  Cob(I)yrinate a,c diamide <=> Adenosyl cobyrinate a,c diamide. Cob(I)yrinate a,c diamide + ATP <=> Adenosyl cobyrinate a,c diamide + Triphosphate (R05220, EC 2.5.1.17). Catalysed by cob(I)alamin adenosyltransferase: G155_21275; cob(I)alamin adenosyltransferase: G155_12290.
  1-(5'-Phosphoribosyl)-5-amino-4-imidazolecarboxamide <=> 5-Amino-4-imidazolecarboxyamide. 1-(5'-Phosphoribosyl)-5-amino-4-imidazolecarboxamide + Diphosphate <=> 5-Amino-4-imidazolecarboxyamide + 5-Phospho-alpha-D-ribose 1-diphosphate (R04378, EC 2.4.2.7). Catalysed by adenine phosphoribosyltransferase: G155_13495.
  Inosine <=> Hypoxanthine. Inosine + H2O <=> Hypoxanthine + D-Ribose (R01770, EC 3.2.2.1). Catalysed by purine nucleosidase: G155_08255.
  Hypoxanthine <=> Deoxyinosine. Deoxyinosine + Orthophosphate <=> Hypoxanthine + 2-Deoxy-D-ribose 1-phosphate (R02748, EC 2.4.2.1). Catalysed by purine-nucleoside phosphorylase: G155_08870.
  IMP <=> Hypoxanthine. IMP + Diphosphate <=> Hypoxanthine + 5-Phospho-alpha-D-ribose 1-diphosphate (R01132, EC 2.4.2.8). Catalysed by hypoxanthine phosphoribosyltransferase: G155_26955.
  IMP <=> GMP. IMP + Ammonia + NADP+ <=> GMP + NADPH + H+ (R01134, EC 1.7.1.7). Catalysed by GMP reductase: G155_16515.
  Dimethylallyl diphosphate <=> tRNA containing 6-isopentenyladenosine. Dimethylallyl diphosphate + tRNA adenine <=> Diphosphate + tRNA containing 6-isopentenyladenosine (R01122, EC 2.5.1.75). Catalysed by tRNA dimethylallyltransferase: G155_12795.
  3-Methyl-2-oxobutanoic acid <=> L-Valine. L-Valine + Pyruvate <=> 3-Methyl-2-oxobutanoic acid + L-Alanine (R01215, EC 2.6.1.66). Catalysed by alanine-synthesizing transaminase: G155_03425.
  3-Methyl-2-oxobutanoic acid <=> L-Valine. L-Valine + H2O + NAD+ <=> 3-Methyl-2-oxobutanoic acid + Ammonia + NADH + H+ (R01434, EC 1.4.1.23). Catalysed by valine dehydrogenase (NAD+): G155_25940.
  3-Methyl-2-oxobutanoic acid <=> [Dihydrolipoyllysine-residue (2-methylpropanoyl)transferase] S-(2-methylpropanoyl)dihydrolipoyllysine. 3-Methyl-2-oxobutanoic acid + Enzyme N6-(lipoyl)lysine <=> [Dihydrolipoyllysine-residue (2-methylpropanoyl)transferase] S-(2-methylpropanoyl)dihydrolipoyllysine + CO2 (R01701, EC 1.2.4.4). Catalysed by 2-oxoisovalerate dehydrogenase E1 component subunit alpha: G155_20190; 2-oxoisovalerate dehydrogenase E1 component subunit beta: G155_20185; 2-oxoisovalerate dehydrogenase E1 component: G155_11815.
  2-Oxobutanoate <=> 2-(alpha-Hydroxypropyl)thiamine diphosphate. 2-Oxobutanoate + Thiamin diphosphate <=> 2-(alpha-Hydroxypropyl)thiamine diphosphate + CO2 (R10996, EC 1.2.4.4). Catalysed by 2-oxoisovalerate dehydrogenase E1 component subunit alpha: G155_20190; 2-oxoisovalerate dehydrogenase E1 component subunit beta: G155_20185; 2-oxoisovalerate dehydrogenase E1 component: G155_11815.
  2-(alpha-Hydroxypropyl)thiamine diphosphate <=> Enzyme N6-(S-propyldihydrolipoyl)lysine. 2-(alpha-Hydroxypropyl)thiamine diphosphate + Enzyme N6-(lipoyl)lysine <=> Enzyme N6-(S-propyldihydrolipoyl)lysine + Thiamin diphosphate (R10997, EC 1.2.4.4). Catalysed by 2-oxoisovalerate dehydrogenase E1 component subunit alpha: G155_20190; 2-oxoisovalerate dehydrogenase E1 component subunit beta: G155_20185; 2-oxoisovalerate dehydrogenase E1 component: G155_11815.
  (S)-3-Methyl-2-oxopentanoic acid <=> [Dihydrolipoyllysine-residue (2-methylpropanoyl)transferase] S-(2-methylbutanoyl)dihydrolipoyllysine. (S)-3-Methyl-2-oxopentanoic acid + Enzyme N6-(lipoyl)lysine <=> [Dihydrolipoyllysine-residue (2-methylpropanoyl)transferase] S-(2-methylbutanoyl)dihydrolipoyllysine + CO2 (R04225, EC 1.2.4.4). Catalysed by 2-oxoisovalerate dehydrogenase E1 component subunit alpha: G155_20190; 2-oxoisovalerate dehydrogenase E1 component subunit beta: G155_20185; 2-oxoisovalerate dehydrogenase E1 component: G155_11815.
  (S)-2-Methylbutanoyl-CoA <=> [Dihydrolipoyllysine-residue (2-methylpropanoyl)transferase] S-(2-methylbutanoyl)dihydrolipoyllysine. (S)-2-Methylbutanoyl-CoA + Enzyme N6-(dihydrolipoyl)lysine <=> CoA + [Dihydrolipoyllysine-residue (2-methylpropanoyl)transferase] S-(2-methylbutanoyl)dihydrolipoyllysine (R03174, EC 2.3.1.168). Catalysed by 2-oxoisovalerate dehydrogenase E2 component (dihydrolipoyl transacylase): G155_20180.
  D-Fructose <=> D-Fructose 6-phosphate. ATP + D-Fructose <=> ADP + D-Fructose 6-phosphate (R00760, EC 2.7.1.4). Catalysed by fructokinase: G155_06640.
  D-Fructose 1-phosphate <=> Glycerone phosphate. D-Fructose 1-phosphate <=> Glycerone phosphate + D-Glyceraldehyde (R02568, EC 4.1.2.13). Catalysed by fructose-bisphosphate aldolase, class I: G155_16030; fructose-bisphosphate aldolase, class II: G155_03790.
  D-Fructose 1-phosphate <=> D-Fructose 1,6-bisphosphate. ATP + D-Fructose 1-phosphate <=> ADP + D-Fructose 1,6-bisphosphate (R13203, EC 2.7.1.56). Catalysed by 1-phosphofructokinase: G155_00335.
  D-Fructose <=> D-Fructose 1-phosphate. Protein N(pi)-phospho-L-histidine + D-Fructose <=> Protein histidine + D-Fructose 1-phosphate (R03232, EC 2.7.1.202). Catalysed by fructose PTS system EIIBC or EIIC component: G155_00330.
  alpha-D-Glucose <=> beta-D-Glucose (R01602, EC 5.1.3.3). Catalysed by aldose 1-epimerase: G155_03630.
  beta-D-Glucose <=> beta-D-Glucose 6-phosphate. ATP + beta-D-Glucose <=> ADP + beta-D-Glucose 6-phosphate (R01600, EC 2.7.1.2). Catalysed by glucokinase: G155_06940.
  beta-D-Glucose <=> beta-D-Glucose 6-phosphate. Polyphosphate + beta-D-Glucose <=> Polyphosphate + beta-D-Glucose 6-phosphate (R02187, EC 2.7.1.63). Catalysed by polyphosphate glucokinase: G155_12990.
  alpha-D-Glucose 6-phosphate <=> alpha-D-Glucose. Protein N(pi)-phospho-L-histidine + D-Glucose <=> Protein histidine + alpha-D-Glucose 6-phosphate (R02738, EC 2.7.1.199). Catalysed by sugar PTS system EIIA component: G155_10340.
  CTP <=> CMP. CTP + H2O <=> CMP + Diphosphate (R00515, EC 3.6.1.9, 3.6.1.-). Catalysed by nucleoside triphosphate diphosphatase: G155_23905; nucleoside triphosphate pyrophosphatase: G155_09215.
  CMP <=> Cytidine. CMP + H2O <=> Cytidine + Orthophosphate (R00511, EC 3.1.3.5). Catalysed by 5'-nucleotidase: G155_11810.
  Cytidine <=> Uridine. Cytidine + H2O <=> Uridine + Ammonia (R01878, EC 3.5.4.5). Catalysed by cytidine deaminase: G155_08800.
  Uracil <=> Cytosine. Cytosine + H2O <=> Uracil + Ammonia (R00974, EC 3.5.4.1). Catalysed by cytosine/creatinine deaminase: G155_19795.
  Cytidine <=> Cytosine. Cytidine + Orthophosphate <=> Cytosine + alpha-D-Ribose 1-phosphate (R02296, EC 2.4.2.2). Catalysed by purine/pyrimidine-nucleoside phosphorylase: G155_25230.
  CDP <=> CMP. ATP + CMP <=> ADP + CDP (R00512, EC 2.7.4.25). Catalysed by CMP/dCMP kinase: G155_16995.
  dCTP <=> dUTP. dCTP + H2O <=> dUTP + Ammonia (R02325, EC 3.5.4.13). Catalysed by dCTP deaminase: G155_03365.
  dUDP <=> dUMP. ATP + dUMP <=> ADP + dUDP (R02098, EC 2.7.4.9). Catalysed by dTMP kinase: G155_09435.
  Cadaverine <=> 5-Aminopentanal. Cadaverine + H2O + Oxygen <=> 5-Aminopentanal + Ammonia + Hydrogen peroxide (R06740, EC 1.4.3.21). Catalysed by primary-amine oxidase: G155_17470.
  L-Serine <=> Dehydroalanine. L-Serine <=> Dehydroalanine + H2O (R00590, EC 4.3.1.17). Catalysed by L-serine dehydratase: G155_03605.
  L-Serine <=> L-Cysteine. L-Serine + Hydrogen sulfide <=> L-Cysteine + H2O (R00891, EC 4.2.1.22). Catalysed by cystathionine beta-synthase: G155_22950.
  L-Serine <=> 5,10-Methylenetetrahydromethanopterin. L-Serine + 5,6,7,8-Tetrahydromethanopterin <=> 5,10-Methylenetetrahydromethanopterin + Glycine + H2O (R09099, EC 2.1.2.1). Catalysed by glycine hydroxymethyltransferase: G155_22835.
  Chitobiose <=> N-Acetyl-D-glucosamine. Chitobiose + H2O <=> 2 N-Acetyl-D-glucosamine (R00022, EC 3.2.1.52). Catalysed by beta-N-acetylhexosaminidase: G155_01430.
  Uroporphyrinogen I <=> Coproporphyrinogen I. Uroporphyrinogen I <=> Coproporphyrinogen I + 4 CO2 (R04972, EC 4.1.1.37). Catalysed by uroporphyrinogen decarboxylase: G155_13090.
  Protoporphyrin <=> Magnesium protoporphyrin. ATP + Protoporphyrin + Magnesium cation + H2O <=> ADP + Orthophosphate + Magnesium protoporphyrin + 2 H+ (R03877, EC 6.6.1.1). Catalysed by magnesium chelatase subunit D: G155_12285; magnesium chelatase subunit I: G155_24420.
  Heme <=> Heme O. Heme + H2O + trans,trans-Farnesyl diphosphate <=> Heme O + Diphosphate (R07411, EC 2.5.1.141). Catalysed by heme o synthase: G155_14130.
  Heme O <=> Heme A. Heme O + H2O + 2 Acceptor <=> Heme A + 2 Reduced acceptor (R07412, EC 1.17.99.9). Catalysed by heme a synthase: G155_14155.
  Heme <=> Biliverdin. Heme + 6 Reduced ferredoxin + 3 Oxygen + 6 H+ <=> Biliverdin + Fe2+ + CO + 6 Oxidized ferredoxin + 3 H2O (R11579, EC 1.14.15.20). Catalysed by heme oxygenase (biliverdin-producing, ferredoxin): G155_13210.
  Hydroxyproline <=> L-1-Pyrroline-3-hydroxy-5-carboxylate. Hydroxyproline + NAD+ <=> L-1-Pyrroline-3-hydroxy-5-carboxylate + NADH + H+ (R03291, EC 1.5.1.2). Catalysed by pyrroline-5-carboxylate reductase: G155_25695.
  Hydroxyproline <=> L-1-Pyrroline-3-hydroxy-5-carboxylate. Hydroxyproline + NADP+ <=> L-1-Pyrroline-3-hydroxy-5-carboxylate + NADPH + H+ (R03293, EC 1.5.1.2). Catalysed by pyrroline-5-carboxylate reductase: G155_25695.
  alpha-D-Ribose 1-phosphate <=> D-Ribose 5-phosphate (R01057, EC 5.4.2.2). Catalysed by phosphoglucomutase: G155_10405.
  UMP <=> UTP. UTP + H2O <=> UMP + Diphosphate (R00662, EC 3.6.1.9, 3.6.1.-). Catalysed by nucleoside triphosphate diphosphatase: G155_23905; nucleoside triphosphate pyrophosphatase: G155_09215.
  UMP <=> Uridine. UMP + H2O <=> Uridine + Orthophosphate (R00963, EC 3.1.3.5). Catalysed by 5'-nucleotidase: G155_11810.
  UMP <=> Uracil. UMP + Diphosphate <=> Uracil + 5-Phospho-alpha-D-ribose 1-diphosphate (R00966, EC 2.4.2.9). Catalysed by uracil phosphoribosyltransferase: G155_08845, G155_15885; pyrimidine operon attenuation protein / uracil phosphoribosyltransferase: G155_13850.
  Thiamin diphosphate <=> Thiamin monophosphate. Thiamin diphosphate + H2O <=> Thiamin monophosphate + Orthophosphate (R00615, EC 3.6.1.-). Catalysed by ribosome biogenesis GTPase / thiamine phosphate phosphatase: G155_09515.
  Thiamin diphosphate <=> Thiamin triphosphate. Thiamin diphosphate + ADP <=> Thiamin triphosphate + AMP (R11319, EC 2.7.4.3). Catalysed by adenylate kinase: G155_07415.
  Inositol 1-phosphate <=> myo-Inositol. Inositol 1-phosphate + H2O <=> myo-Inositol + Orthophosphate (R01185, EC 3.1.3.25). Catalysed by myo-inositol-1(or 4)-monophosphatase: G155_12995, G155_14670.
  1-Phosphatidyl-D-myo-inositol <=> Phosphatidyl-myo-inositol monomannoside. GDP-D-mannose + 1-Phosphatidyl-D-myo-inositol <=> GDP + Phosphatidyl-myo-inositol monomannoside (R12038, EC 2.4.1.345). Catalysed by phosphatidyl-myo-inositol alpha-mannosyltransferase: G155_13350.
  Phosphatidyl-myo-inositol monomannoside <=> Triacylated phosphatidyl-myo-inositol monomannoside. Acyl-CoA + Phosphatidyl-myo-inositol monomannoside <=> CoA + Triacylated phosphatidyl-myo-inositol monomannoside (R12039, EC 2.3.1.265). Catalysed by phosphatidylinositol dimannoside acyltransferase: G155_13345.
  Triacylated phosphatidyl-myo-inositol monomannoside <=> Triacylated phosphatidyl-myo-inositol dimannoside. GDP-D-mannose + Triacylated phosphatidyl-myo-inositol monomannoside <=> GDP + Triacylated phosphatidyl-myo-inositol dimannoside (R12041, EC 2.4.1.346). Catalysed by phosphatidyl-myo-inositol dimannoside synthase: G155_18170.
  Triacylated phosphatidyl-myo-inositol dimannoside <=> Triacylated phosphatidyl-myo-inositol trimannoside. GDP-D-mannose + Triacylated phosphatidyl-myo-inositol dimannoside <=> GDP + Triacylated phosphatidyl-myo-inositol trimannoside (R11994, EC 2.4.1.-). Catalysed by alpha-1,6-mannosyltransferase: G155_16210.
  Phosphatidyl-myo-inositol monomannoside <=> Phosphatidyl-myo-inositol dimannoside. GDP-D-mannose + Phosphatidyl-myo-inositol monomannoside <=> GDP + Phosphatidyl-myo-inositol dimannoside (R12040, EC 2.4.1.346). Catalysed by phosphatidyl-myo-inositol dimannoside synthase: G155_18170.
  Phosphatidyl-myo-inositol dimannoside <=> Triacylated phosphatidyl-myo-inositol dimannoside. Acyl-CoA + Phosphatidyl-myo-inositol dimannoside <=> CoA + Triacylated phosphatidyl-myo-inositol dimannoside (R12042, EC 2.3.1.265). Catalysed by phosphatidylinositol dimannoside acyltransferase: G155_13345.
  Menaquinone <=> Menaquinol. Menaquinone + H+ + NADH <=> Menaquinol + NAD+ (R02964, EC 1.6.5.2). Catalysed by NAD(P)H dehydrogenase (quinone): G155_11420, G155_17785.
  2-Polyprenyl-6-methoxy-1,4-benzoquinone <=> 2-Polyprenyl-3-methyl-6-methoxy-1,4-benzoquinone. 2-Polyprenyl-6-methoxy-1,4-benzoquinone + S-Adenosyl-L-methionine <=> 2-Polyprenyl-3-methyl-6-methoxy-1,4-benzoquinone + S-Adenosyl-L-homocysteine (R08774). Catalysed by demethylmenaquinone methyltransferase / 2-methoxy-6-polyprenyl-1,4-benzoquinol methylase: G155_25300.
  Links Ubiquinol and Ubiquinone. 2 Ubiquinol + Oxygen + 4 H+ <=> 2 Ubiquinone + 2 H2O + 4 H+ (R11325, EC 7.1.1.7). Catalysed by cytochrome bd ubiquinol oxidase subunit I: G155_14800; cytochrome bd ubiquinol oxidase subunit II: G155_14795.
  meso-2,6-Diaminoheptanedioate <=> UDP-N-acetylmuramoyl-L-alanyl-gamma-D-glutamyl-meso-2,6-diaminopimelate. ATP + UDP-N-acetylmuramoyl-L-alanyl-D-glutamate + meso-2,6-Diaminoheptanedioate <=> ADP + Orthophosphate + UDP-N-acetylmuramoyl-L-alanyl-gamma-D-glutamyl-meso-2,6-diaminopimelate (R02788, EC 6.3.2.13). Catalysed by UDP-N-acetylmuramoyl-L-alanyl-D-glutamate--2,6-diaminopimelate ligase: G155_18060.
  UDP-N-acetylmuramoyl-L-alanyl-gamma-D-glutamyl-meso-2,6-diaminopimelate <=> UDP-N-acetylmuramoyl-L-alanyl-D-glutamyl-6-carboxy-L-lysyl-D-alanyl-D-alanine. ATP + UDP-N-acetylmuramoyl-L-alanyl-gamma-D-glutamyl-meso-2,6-diaminopimelate + D-Alanyl-D-alanine <=> ADP + Orthophosphate + UDP-N-acetylmuramoyl-L-alanyl-D-glutamyl-6-carboxy-L-lysyl-D-alanyl-D-alanine (R04617, EC 6.3.2.10). Catalysed by UDP-N-acetylmuramoyl-tripeptide--D-alanyl-D-alanine ligase: G155_18055.
  UDP-N-acetylmuramoyl-L-alanyl-D-glutamyl-6-carboxy-L-lysyl-D-alanyl-D-alanine <=> Undecaprenyl-diphospho-N-acetylmuramoyl-L-alanyl-D-glutamyl-meso-2,6-diaminopimeloyl-D-alanyl-D-alanine. UDP-N-acetylmuramoyl-L-alanyl-D-glutamyl-6-carboxy-L-lysyl-D-alanyl-D-alanine + di-trans,poly-cis-Undecaprenyl phosphate <=> UMP + Undecaprenyl-diphospho-N-acetylmuramoyl-L-alanyl-D-glutamyl-meso-2,6-diaminopimeloyl-D-alanyl-D-alanine (R05630, EC 2.7.8.13). Catalysed by phospho-N-acetylmuramoyl-pentapeptide-transferase: G155_18050.
  Undecaprenyl-diphospho-N-acetylmuramoyl-L-alanyl-D-glutamyl-meso-2,6-diaminopimeloyl-D-alanyl-D-alanine <=> Undecaprenyl-diphospho-N-acetylmuramoyl-(N-acetylglucosamine)-L-alanyl-D-glutamyl-meso-2,6-diaminopimeloyl-D-alanyl-D-alanine. Undecaprenyl-diphospho-N-acetylmuramoyl-L-alanyl-D-glutamyl-meso-2,6-diaminopimeloyl-D-alanyl-D-alanine + UDP-N-acetyl-alpha-D-glucosamine <=> Undecaprenyl-diphospho-N-acetylmuramoyl-(N-acetylglucosamine)-L-alanyl-D-glutamyl-meso-2,6-diaminopimeloyl-D-alanyl-D-alanine + UDP (R05032, EC 2.4.1.227). Catalysed by UDP-N-acetylglucosamine--N-acetylmuramyl-(pentapeptide) pyrophosphoryl-undecaprenol N-acetylglucosamine transferase: G155_18035.
  UDP-glucose <=> D-Glucose 1-phosphate. UDP-glucose + H2O <=> UMP + D-Glucose 1-phosphate (R00287, EC 3.6.1.9). Catalysed by nucleoside triphosphate diphosphatase: G155_23905.
  Sucrose <=> D-Glucose + D-Fructose. Sucrose + H2O <=> D-Fructose + D-Glucose (R00801, EC 3.2.1.20). Catalysed by alpha-glucosidase: G155_19845.
  alpha,alpha-Trehalose <=> D-Glucose. alpha,alpha-Trehalose + H2O <=> 2 D-Glucose (R00010, EC 3.2.1.28). Catalysed by alpha,alpha-trehalase: G155_19345.
  UDP-glucose <=> alpha,alpha'-Trehalose 6-phosphate. UDP-glucose + alpha-D-Glucose 6-phosphate <=> UDP + alpha,alpha'-Trehalose 6-phosphate (R02737, EC 2.4.1.15). Catalysed by trehalose 6-phosphate synthase: G155_04955.
  alpha,alpha'-Trehalose 6-phosphate <=> alpha,alpha-Trehalose. alpha,alpha'-Trehalose 6-phosphate + H2O <=> alpha,alpha-Trehalose + Orthophosphate (R02778, EC 3.1.3.12). Catalysed by trehalose 6-phosphate phosphatase: G155_26520.
  Cellobiose <=> D-Glucose. Cellobiose + H2O <=> 2 D-Glucose (R00306, EC 3.2.1.21). Catalysed by beta-glucosidase: G155_12020; beta-glucosidase: G155_30155.
  Cellulose <=> Cellodextrin. Cellulose + H2O <=> Cellulose + Cellodextrin (R11307, EC 3.2.1.4). Catalysed by endoglucanase: G155_02580.
  Cellodextrin <=> Cellobiose. Cellodextrin + (n-2) H2O <=> (n-2) D-Glucose + Cellobiose (R02887, EC 3.2.1.21). Catalysed by beta-glucosidase: G155_12020; beta-glucosidase: G155_30155.
  Cellodextrin <=> Cellobiose (R11308, EC 3.2.1.4). Catalysed by endoglucanase: G155_02580.
  beta-D-Glucoside <=> D-Glucose. beta-D-Glucoside + H2O <=> D-Glucose + ROH (R03527, EC 3.2.1.21). Catalysed by beta-glucosidase: G155_12020; beta-glucosidase: G155_30155.
  D-Glucuronolactone <=> D-Glucarate. D-Glucuronolactone + NAD+ + 2 H2O <=> D-Glucarate + NADH + H+ (R02957, EC 1.2.1.3). Catalysed by aldehyde dehydrogenase (NAD+): G155_01255, G155_01350, G155_04170, G155_05120, G155_10815, G155_12000, G155_13830, G155_20475, G155_20525.
  2,5-Dioxopentanoate <=> 2-Oxoglutarate. 2,5-Dioxopentanoate + NAD+ + H2O <=> 2-Oxoglutarate + NADH + H+ (R11768, EC 1.2.1.-). Catalysed by alpha-ketoglutaric semialdehyde dehydrogenase: G155_07950.
  O-Succinyl-L-homoserine <=> 2-Oxobutanoate. O-Succinyl-L-homoserine + H2O <=> 2-Oxobutanoate + Succinate + Ammonia (R00999, EC 2.5.1.48). Catalysed by cystathionine gamma-synthase: G155_22935.
  O-Succinyl-L-homoserine <=> L-Homocysteine. O-Succinyl-L-homoserine + Hydrogen sulfide <=> L-Homocysteine + Succinate (R01288, EC 2.5.1.48, 2.5.1.-). Catalysed by cystathionine gamma-synthase: G155_22935; O-succinylhomoserine sulfhydrylase: G155_03885.

The pathway described above: Metabolic pathways - Mycobacterium sp. VKM Ac-1817D
KEGG pathway myv01100
